AGORA2 Escherichia coli C844 97: Cell wall biosynthesis
Organism: Escherichia coli C844 97
39 reactions and 37 genes.

1. R07384
   CMP + 2 H+ + Plasmenylethanolamine <-> 1-Alkenyl-2-acylglycerol + CDP-ethanolamine(1-)  (cytosol)
   Genes: WP_000964131.1 or ECC84497_RS10305

2. Ethanolamine ammonia-lyase, EC 4.3.1.7
   Ethanolamine -> Acetaldehyde + Ammonium  (cytosol)
   Genes: (WP_000769961.1 or ECC84497_RS11630) or (WP_000372361.1 or ECC84497_RS11635) or (WP_000423753.1 or ECC84497_RS05775)

3. Ethanolamine phosphorylase, EC 4.99.1.-
   Ethanolamine + phosphate -> (2-Aminoethyl)phosphonate + Hydrogen peroxide  (cytosol)
   Genes: ECC84497_RS16835

4. glucosamine-1-phosphate N-acetyltransferase, EC 2.3.1.157
   Acetyl-CoA + D-Glucosamine 1-phosphate -> N-Acetyl-D-glucosamine 1-phosphate + CoA + H+  (cytosol)
   Genes: 1126932.3.356_5_4.peg

5. glutamine synthetase (uaaAgld), EC 6.3.1.2
   ATP + Ammonium + Undecaprenyl-diphospho-N-acetylmuramoyl-(N-acetylglucosamine)-L-alanyl-D-glutamyl-L-lysyl-D-alanyl-D-alanine -> ADP + H+ + phosphate + Undecaprenyl-diphospho-N-acetylmuramoyl-(N-acetylglucosamine)-L-alanyl-D-glutaminyl-L-lysyl-D-alanyl-D-alanine  (cytosol)
   Genes: ECC84497_RS22515

6. 3-hydroxybutyryl-CoA dehydrogenase, EC 1.1.1.157
   3-hydroxyadipyl-CoA + NAD+ -> 2 H+ + NADH + 3-Oxoadipyl-CoA  (cytosol)

7. Hexadecanoyl(palmitoyl)-glycerol-3-phosphate O-acyltransferase
   Glycerol 3-phosphate + fa6coa,Iso-C16:0 CoA Isohexadecanoyl-CoA <-> 1-hexadecanoyl-sn-glycerol 3-phosphate + CoA  (cytosol)
   Genes: (WP_001272795.1 or ECC84497_RS18230) or (ECC84497_RS03095 and ECC84497_RS05565)

8. phosphoglucosamine mutase, EC 5.4.2.10
   D-Glucosamine 1-phosphate <-> D-Glucosamine 6-phosphate  (cytosol)
   Genes: 1126932.3.1623_3.peg

9. Stearoyl-glycerol-3-phosphate O-acyltransferase
   Glycerol 3-phosphate + Stearoyl-CoA (n-C18:0CoA) -> 1-octadecanoyl-sn-glycerol 3-phosphate + CoA  (cytosol)
   Genes: (ECC84497_RS18230 or WP_001272795.1) or (ECC84497_RS03095 and ECC84497_RS05565)

10. Tetradecanoyl-CoA(myristoyl)-glycerol-3-phosphate O-acyltransferase
   Glycerol 3-phosphate + Tetradecanoyl-CoA (n-C14:0CoA) <-> 1-tetradecanoyl-sn-glycerol 3-phosphate + CoA  (cytosol)
   Genes: (WP_001272795.1 or ECC84497_RS18230) or (ECC84497_RS05565 and ECC84497_RS03095)

11. dTDP-4-amino-4,6-dideoxy-D-glucose transaminase, EC 2.6.1.59
   dTDP-4-dehydro-6-deoxy-alpha-D-glucose(2-) + L-glutamate -> 2-Oxoglutarate + dTDP-4-amino-4,6-dideoxy-D-galactose  (cytosol)
   Genes: ECC84497_RS12155

12. dTDP-4-amino-4,6-dideoxy-D-glucose acetyltransferase, EC 2.3.1.210
   Acetyl-CoA + dTDP-4-amino-4,6-dideoxy-D-galactose -> CoA + dTDP-4-acetamido-4,6-dideoxy-D-galactose + H+  (cytosol)
   Genes: ECC84497_RS12150

13. DTDP-4-Dehydrorhamnose 3, 5-Epimerase, EC 5.1.3.13
   dTDP-4-dehydro-6-deoxy-alpha-D-glucose(2-) -> dTDP-4-dehydro-6-deoxy-L-mannose(2-)  (cytosol)

14. myristoyl-lipoteichoic acid synthesis (n=24), linked, N-acetylglucosamine substituted, EC 2.7.8.-
   Myristoyllipoteichoic acid (n=24), linked, unsubstituted + 24 UDP-N-acetyl-alpha-D-glucosamine(2-) <-> 24 H+ + Myristoyllipoteichoic acid (n=24), linked, N-acetyl-D-glucosamine + 24 UDP  (cytosol)
   Genes: ECC84497_RS12120

15. palmitoyl-lipoteichoic acid synthesis (n=24), linked, N-acetylglucosamine substituted, EC 2.7.8.-
   Palmitoyllipoteichoic acid (n=24), linked, unsubstituted + 24 UDP-N-acetyl-alpha-D-glucosamine(2-) <-> 24 H+ + Palmitoyllipoteichoic acid (n=24), linked, N-acetyl-D-glucosamine + 24 UDP  (cytosol)
   Genes: ECC84497_RS12120

16. stearoyl-lipoteichoic acid synthesis (n=24), linked, N-acetylglucosamine substituted, EC 2.7.8.-
   Stearoyllipoteichoic acid (n=24), linked, unsubstituted + 24 UDP-N-acetyl-alpha-D-glucosamine(2-) <-> 24 H+ + Stearoyllipoteichoic acid (n=24), linked, N-acetyl-D-glucosamine + 24 UDP  (cytosol)
   Genes: ECC84497_RS12120

17. anteisopentadecanoyl-lipoteichoic acid synthesis (n=24), linked, N-acetylglucosamine substituted, EC 2.7.8.-
   Anteisopentadecanoyllipoteichoic acid (n=24), linked, unsubstituted + 24 UDP-N-acetyl-alpha-D-glucosamine(2-) <-> Anteisopentadecanoyllipoteichoic acid (n=24), linked, N-acetyl-D-glucosamine + 24 H+ + 24 UDP  (cytosol)
   Genes: ECC84497_RS12120

18. anteisoheptadecanoyl-lipoteichoic acid synthesis (n=24), linked, N-acetylglucosamine substituted, EC 2.7.8.-
   Anteisoheptadecanoyllipoteichoic acid (n=24), linked, unsubstituted + 24 UDP-N-acetyl-alpha-D-glucosamine(2-) <-> Anteisoheptadecanoyllipoteichoic acid (n=24), linked, N-acetyl-D-glucosamine + 24 H+ + 24 UDP  (cytosol)
   Genes: ECC84497_RS12120

19. isotetradecanoyl-lipoteichoic acid synthesis (n=24), linked, N-acetylglucosamine substituted, EC 2.7.8.-
   Isotetradecanoyllipoteichoic acid (n=24), linked, unsubstituted + 24 UDP-N-acetyl-alpha-D-glucosamine(2-) <-> 24 H+ + Isotetradecanoyllipoteichoic acid (n=24), linked, N-acetyl-D-glucosamine + 24 UDP  (cytosol)
   Genes: ECC84497_RS12120

20. isopentadecanoyl-lipoteichoic acid synthesis (n=24), linked, N-acetylglucosamine substituted, EC 2.7.8.-
   Isopentadecanoyllipoteichoic acid (n=24), linked, unsubstituted + 24 UDP-N-acetyl-alpha-D-glucosamine(2-) <-> 24 H+ + Isopentadecanoyllipoteichoic acid (n=24), linked, N-acetyl-D-glucosamine + 24 UDP  (cytosol)
   Genes: ECC84497_RS12120

21. isohexadecanoyl-lipoteichoic acid synthesis (n=24), linked, N-acetylglucosamine substituted, EC 2.7.8.-
   Isohexadecanoyllipoteichoic acid (n=24), linked, unsubstituted + 24 UDP-N-acetyl-alpha-D-glucosamine(2-) <-> 24 H+ + Isohexadecanoyllipoteichoic acid (n=24), linked, N-acetyl-D-glucosamine + 24 UDP  (cytosol)
   Genes: ECC84497_RS12120

22. isoheptadecanoyl-lipoteichoic acid synthesis (n=24), linked, N-acetylglucosamine substituted, EC 2.7.8.-
   Isoheptadecanoyllipoteichoic acid (n=24), linked, unsubstituted + 24 UDP-N-acetyl-alpha-D-glucosamine(2-) <-> 24 H+ + Isoheptadecanoyllipoteichoic acid (n=24), linked, N-acetyl-D-glucosamine + 24 UDP  (cytosol)
   Genes: ECC84497_RS12120

23. UDP-N-acetylenolpyruvoylglucosamine reductase, EC 1.1.1.158
   H+ + NADPH + UDP-N-acetyl-3-O-(1-carboxyvinyl)-D-glucosamine -> NADP+ + UDP-N-acetylmuramate  (cytosol)
   Genes: WP_001016654.1 or ECC84497_RS21125

24. UDP-N-acetylmuramoyl-L-alanine synthetase, EC 6.3.2.8
   L-alanine + ATP + UDP-N-acetylmuramate -> ADP + H+ + phosphate + UDP-N-acetylmuramoyl-L-alanine  (cytosol)
   Genes: ECC84497_RS10285 or (WP_000044838.1 or WP_000919226.1)

25. UDP-N-acetylmuramoyl-L-alanyl-D-glutamate synthetase, EC 6.3.2.9
   ATP + D-Glutamate + UDP-N-acetylmuramoyl-L-alanine -> ADP + H+ + phosphate + UDP-N-acetylmuramoyl-L-alanyl-D-glutamate  (cytosol)
   Genes: ECC84497_RS10300

26. UDP-N-acetylmuramoyl-L-alanyl-D-glutamate:L-lysine ligase
   ATP + L-lysine + UDP-N-acetylmuramoyl-L-alanyl-D-glutamate <-> ADP + H+ + phosphate + UDP-N-acetylmuramoyl-L-alanyl-alpha-D-glutamyl-L-lysine  (cytosol)
   Genes: WP_001816240.1 or ECC84497_RS14805

27. UDP-N-acetylmuramoyl-L-alanyl-D-glutamyl-meso-2,6-diaminopimelate synthetase, EC 6.3.2.13
   meso-2,6-Diaminoheptanedioate + ATP + UDP-N-acetylmuramoyl-L-alanyl-D-glutamate -> ADP + H+ + phosphate + UDP-N-acetylmuramoyl-L-alanyl-D-gamma-glutamyl-meso-2,6-diaminopimelate  (cytosol)
   Genes: ECC84497_RS10315

28. UDP-N-acetylmuramoyl-L-alanyl-D-glutamyl-meso-2,6-diaminopimeloyl-D-alanyl-D-alanine synthetase, EC 6.3.2.15
   D-Alanyl-D-alanine + ATP + UDP-N-acetylmuramoyl-L-alanyl-D-gamma-glutamyl-meso-2,6-diaminopimelate -> ADP + H+ + phosphate + UDP-N-acetylmuramoyl-L-alanyl-D-glutamyl-meso-2,6-diaminopimeloyl-D-alanyl-D-alanine  (cytosol)

29. phospho-N-acetylmuramoyl-pentapeptide-transferase (meso-2,6-diaminopimelate), EC 2.7.8.13
   Undecaprenyl phosphate + UDP-N-acetylmuramoyl-L-alanyl-D-glutamyl-meso-2,6-diaminopimeloyl-D-alanyl-D-alanine -> Undecaprenyl-diphospho-N-acetylmuramoyl-L-alanyl-D-glutamyl-meso-2,6-diaminopimeloyl-D-alanyl-D-alanine + UMP  (cytosol)
   Genes: WP_000964131.1 or ECC84497_RS10305

30. UDP-N-acetylglucosamine-N-acetylmuramyl-(pentapeptide)pyrophosphoryl-undecaprenol N-acetylglucosamine transferase, EC 2.4.1.227
   UDP-N-acetyl-alpha-D-glucosamine(2-) + Undecaprenyl-diphospho-N-acetylmuramoyl-L-alanyl-D-glutamyl-meso-2,6-diaminopimeloyl-D-alanyl-D-alanine -> H+ + Undecaprenyl-diphospho-N-acetylmuramoyl-(N-acetylglucosamine)-L-ala-D-glu-meso-2,6-diaminopimeloyl-D-ala-D-ala + UDP  (cytosol)
   Genes: WP_000016564.1 or ECC84497_RS10290

31. glutamine synthetase (uaagmda), EC 6.3.1.2
   ATP + Ammonium + Undecaprenyl-diphospho-N-acetylmuramoyl-(N-acetylglucosamine)-L-ala-D-glu-meso-2,6-diaminopimeloyl-D-ala-D-ala -> ADP + H+ + phosphate + Undecaprenyl-diphospho-N-acetylmuramoyl-(N-acetylglucosamine)-L-alanyl-D-glutaminyl-meso-2,6-diaminopimeloyl-D-alanyl-D-alanine  (cytosol)
   Genes: ECC84497_RS22515

32. Peptidoglycan subunit synthesis
   Peptidoglycan polymer (n-1 subunits) + H+ + Undecaprenyl-diphospho-N-acetylmuramoyl-(N-acetylglucosamine)-L-ala-D-glu-meso-2,6-diaminopimeloyl-D-ala-D-ala -> Peptidoglycan polymer (n subunits) + CO2 + Undecaprenyl diphosphate  (cytosol)
   Genes: ECC84497_RS11955 or ECC84497_RS16725

33. undecaprenyl-diphosphatase, EC 3.6.1.27
   H2O + Undecaprenyl diphosphate -> H+ + phosphate + Undecaprenyl phosphate  (cytosol)
   Genes: WP_000892317.1 or WP_001305111.1 or ECC84497_RS03105

34. UDP-N-acetylglucosamine:undecaprenylphosphate N-acetylglucosamine -1-phosphate transferase, EC 2.7.8.33
   UDP-N-acetyl-alpha-D-glucosamine(2-) + Undecaprenyl phosphate -> UMP + Undecaprenyl diphospho N-acetyl-glucosamine  (cytosol)
   Genes: ECC84497_RS12120

35. phospho-N-acetylmuramoyl-pentapeptide-transferase (gamma-glutamate), EC 2.7.8.13
   UDP-N-acetylmuramoyl-L-alanyl-gamma-D-glutamyl-L-lysyl-D-alanyl-D-alanine + Undecaprenyl phosphate -> Undecaprenyl-diphospho-N-acetylmuramoyl-L-alanyl-gamma-D-glutamyl-L-lysyl-D-alanyl-D-alanine + UMP  (cytosol)
   Genes: ECC84497_RS10305 or WP_000964131.1

36. UDP-N-acetylglucosamine-N-acetylmuramyl-(pentapeptide)pyrophosphoryl-undecaprenol N-acetylglucosamine transferase, EC 2.4.1.227
   Undecaprenyl-diphospho-N-acetylmuramoyl-L-alanyl-gamma-D-glutamyl-L-lysyl-D-alanyl-D-alanine + UDP-N-acetyl-alpha-D-glucosamine(2-) -> H+ + Undecaprenyl-diphospho-N-acetylmuramoyl-(N-acetylglucosamine)-L-alanyl-gamma-D-glutamyl-L-lysyl-D-alanyl-D-alanine + UDP  (cytosol)
   Genes: ECC84497_RS10290 or WP_000016564.1

37. glutamine synthetase (uaaGgla), EC 6.3.1.2
   ATP + Ammonium + Undecaprenyl-diphospho-N-acetylmuramoyl-(N-acetylglucosamine)-L-alanyl-gamma-D-glutamyl-L-lysyl-D-alanyl-D-alanine -> ADP + H+ + phosphate + Undecaprenyl-diphospho-N-acetylmuramoyl-(N-acetylglucosamine)-L-alanyl-D-isoglutaminyl-L-lysyl-D-alanyl-D-alanine  (cytosol)
   Genes: ECC84497_RS22515

38. Undecaprenyl diphosphate synthase, EC 2.5.1.31
   Farnesyl diphosphate + 8 Isopentenyl diphosphate -> 8 Diphosphate + Undecaprenyl diphosphate  (cytosol)
   Genes: ECC84497_RS11815

39. URFGTT, EC 2.1.1.-
   2-Octaprenyl-6-methoxy-1,4-benzoquinone + S-Adenosyl-L-methionine -> 2-Octaprenyl-3-methyl-6-methoxy-1,4-benzoquinone + S-Adenosyl-L-homocysteine + H+  (cytosol)
   Genes: 1126932.3.2410_13.peg